Cofactor and Prosthetic Group Biosynthesis in Bacillus subtilis subsp. subtilis str. 168
Subsystem of SvH1_transposed_filled_constrained (YahyaFarooqi/AntiGEM), a genome-scale metabolic model of Bacillus subtilis subsp. subtilis str. 168. It holds 24 reactions and 24 genes.
The model file names no subsystems; reactions are grouped by the subsystem or pathway that their identifiers have in BiGG, VMH, KEGG or MetaCyc, so a group may be only a fragment of its pathway.

reaction | equation | compartment | EC | gene rule | PMID
ADCS: 4-amino-4-deoxychorismate synthase | Chorismate + L-Glutamine -> 4-amino-4-deoxychorismate + L-Glutamate | cytosol | 2.6.1.85 | pabB and pabA | -
ADCL: 4-aminobenzoate synthase | 4-amino-4-deoxychorismate -> 4-Aminobenzoate + H+ + Pyruvate | cytosol | 4.1.3.38 | pabC | -
DXPS: 1-deoxy-D-xylulose 5-phosphate synthase | Glyceraldehyde 3-phosphate + H+ + Pyruvate -> CO2 + 1-deoxy-D-xylulose 5-phosphate | cytosol | 2.2.1.7 | dxs | -
DXPRIi: 1-deoxy-D-xylulose reductoisomerase | 1-deoxy-D-xylulose 5-phosphate + H+ + Nicotinamide adenine dinucleotide phosphate - reduced -> 2-C-methyl-D-erythritol 4-phosphate + Nicotinamide adenine dinucleotide phosphate | cytosol | 1.1.1.267 | dxr | -
MEPCT: 2-C-methyl-D-erythritol 4-phosphate cytidylyltransferase | 2-C-methyl-D-erythritol 4-phosphate + CTP + H+ -> 4-(cytidine 5'-diphospho)-2-C-methyl-D-erythritol + Diphosphate | cytosol | 2.7.7.60 | ispD | -
CDPMEK: 4-(cytidine 5'-diphospho)-2-C-methyl-D-erythritol kinase | 4-(cytidine 5'-diphospho)-2-C-methyl-D-erythritol + ATP -> 2-phospho-4-(cytidine 5'-diphospho)-2-C-methyl-D-erythritol + ADP + H+ | cytosol | 2.7.1.148 | ispE | -
MECDPS: 2-C-methyl-D-erythritol 2,4-cyclodiphosphate synthase | 2-phospho-4-(cytidine 5'-diphospho)-2-C-methyl-D-erythritol -> 2-C-methyl-D-erythritol 2,4-cyclodiphosphate + CMP | cytosol | 4.6.1.12 | ispF | -
MECDPDH2: 2C-methyl-D-erythritol 2,4 cyclodiphosphate dehydratase | 2-C-methyl-D-erythritol 2,4-cyclodiphosphate + Nicotinamide adenine dinucleotide - reduced -> 1-hydroxy-2-methyl-2-(E)-butenyl 4-diphosphate + H2O + Nicotinamide adenine dinucleotide | cytosol | - | ispG | -
DMPPS: 1-hydroxy-2-methyl-2-(E)-butenyl 4-diphosphate reductase (dmpp) | 1-hydroxy-2-methyl-2-(E)-butenyl 4-diphosphate + H+ + Nicotinamide adenine dinucleotide - reduced -> Dimethylallyl diphosphate + H2O + Nicotinamide adenine dinucleotide | cytosol | 1.17.1.2 | ispH | -
DMATT: Dimethylallyltranstransferase | Dimethylallyl diphosphate + Isopentenyl diphosphate -> Geranyl diphosphate + Diphosphate | cytosol | 2.5.1.1 | ispA | -
GRTT: Geranyltranstransferase | Geranyl diphosphate + Isopentenyl diphosphate -> Farnesyl diphosphate + Diphosphate | cytosol | 2.5.1.10 | ispA | -
IPDPS: 1-hydroxy-2-methyl-2-(E)-butenyl 4-diphosphate reductase (ipdp) | 1-hydroxy-2-methyl-2-(E)-butenyl 4-diphosphate + H+ + Nicotinamide adenine dinucleotide - reduced -> H2O + Isopentenyl diphosphate + Nicotinamide adenine dinucleotide | cytosol | 1.17.1.2 | ispH | -
DHFS: Dihydrofolate synthase | ATP + Dihydropteroate + L-Glutamate -> ADP + 7,8-Dihydrofolate + H+ + Phosphate | cytosol | 6.3.2.12, 6.3.2.17 | folC | -
DHFR: Dihydrofolate reductase | 7,8-Dihydrofolate + H+ + Nicotinamide adenine dinucleotide phosphate - reduced -> Nicotinamide adenine dinucleotide phosphate + 5,6,7,8-Tetrahydrofolate | cytosol | 1.5.1.3 | dfrA | -
ASPO6: L-aspartate oxidase | L-Aspartate + O2 -> Hydrogen peroxide + H+ + Iminoaspartate | cytosol | 1.4.3.16 | nadB | -
QULNS: Quinolinate synthase | Dihydroxyacetone phosphate + Iminoaspartate -> 2 H2O + Phosphate + Quinolinate | cytosol | 2.5.1.72 | nadA | -
NNDPR: Nicotinate-nucleotide diphosphorylase (carboxylating) | 2 H+ + 5-Phospho-alpha-D-ribose 1-diphosphate + Quinolinate -> CO2 + Nicotinate D-ribonucleotide + Diphosphate | cytosol | 2.4.2.19 | nadC | -
GTPCI: GTP cyclohydrolase I | GTP + H2O -> 2-Amino-4-hydroxy-6-(erythro-1,2,3-trihydroxypropyl)dihydropteridine triphosphate + Formate + H+ | cytosol | 3.5.4.16 | folEA | -
NADK: NAD kinase | ATP + Nicotinamide adenine dinucleotide -> ADP + H+ + Nicotinamide adenine dinucleotide phosphate | cytosol | 2.7.1.23 | ppnKA | -
NADS1: NAD synthase (nh3) | ATP + Deamino-NAD+ + Ammonium -> AMP + H+ + Nicotinamide adenine dinucleotide + Diphosphate | cytosol | 6.3.5.1, 6.3.1.5 | nadE | -
SUCBZS: O-succinylbenzoate-CoA synthase | 2-Succinyl-6-hydroxy-2,4-cyclohexadiene-1-carboxylate -> H2O + O-Succinylbenzoate | cytosol | 4.2.1.113 | menC | -
SUCBZL: O-succinylbenzoate-CoA ligase | ATP + Coenzyme A + O-Succinylbenzoate -> AMP + Diphosphate + O-Succinylbenzoyl-CoA | cytosol | 6.2.1.26 | menE | -
NPHS: Naphthoate synthase | O-Succinylbenzoyl-CoA -> Coenzyme A + 1,4-Dihydroxy-2-naphthoate | cytosol | 4.1.3.36 | menB | -
ICHORS: Isochorismate synthase | Chorismate -> Isochorismate | cytosol | 5.4.4.2 | menF or dhbC | -